One subsystem of Draft_meliloti_refined_model (diCenzo-GC/Tn-Core), a genome-scale metabolic model of an organism or community that the file does not name: 20 reactions and 29 genes.
The model file names no subsystems; reactions are grouped by the subsystem or pathway that their identifiers have in BiGG, VMH, KEGG or MetaCyc, so a group may be only a fragment of its pathway.

- 2-Oxoglutarate + L-histidinol-phosphate <=> L-Glutamate + imidazole acetol-phosphate in the cytosol. 5-Amino-2-oxopentanoate:2-oxoglutarate aminotransferase (EC 2.6.1.9), encoded by smc00710 and (smc00710). PROTEIN_ASSOCIATION:(smc00710 and (smc03885 or smc00710))
- H2O + N-Formyl-L-glutamate <=> L-Glutamate + Formate in the cytosol. N-Formyl-L-glutamate amidohydrolase (EC 3.5.1.68), encoded by smc04043 or smb21164. PROTEIN_ASSOCIATION:(smc04043 or smb21164)
- L-Glutamate + Formamide => H2O + N-Formimino-L-glutamate in the cytosol. N-Formimino-L-glutamate formiminohydrolase (EC 3.5.3.8), encoded by smc04088. PROTEIN_ASSOCIATION:smc04088
- H2O + N-Formimino-L-glutamate <=> NH3 + N-Formyl-L-glutamate in the cytosol. N-Formimino-L-glutamate iminohydrolase (EC 3.5.3.13), encoded by smc00673. PROTEIN_ASSOCIATION:smc00673
- L-Glutamate + 5-Formiminotetrahydrofolate <=> N-Formimino-L-glutamate + Tetrahydrofolate in the cytosol. 5-Formiminotetrahydrofolate:L-glutamate N-formiminotransferase (EC 2.1.2.5), encoded by smc01100. PROTEIN_ASSOCIATION:smc01100
- H2O + N-Formyl-L-aspartate <=> L-Aspartate + Formate in the cytosol. N-Formyl-L-aspartate amidohydrolase (EC 3.5.1.15, 3.5.1.8), encoded by smc02275. PROTEIN_ASSOCIATION:smc02275
- ATP + PRPP => PPi + H+ + Phosphoribosyl-ATP in the cytosol. 1 5 phospho D ribosyl ATP diphosphate phospho alpha D ribosyl transferase (EC 2.4.2.17), encoded by smc00917 or (smc00918 and unknown gene). PROTEIN_ASSOCIATION:(smc00917 or (smc00918 and Unknown))
- H2O + Phosphoribosyl-ATP => PPi + 2 H+ + Phosphoribosyl-AMP in the cytosol. Phosphoribosyl-ATP pyrophosphohydrolase (EC 3.6.1.31), encoded by smc01004 and smc02568. PROTEIN_ASSOCIATION:(smc01004 and smc02568)
- H2O + Phosphoribosyl-AMP <=> phosphoribosylformiminoaicar-phosphate in the cytosol. 1-(5-phospho-D-ribosyl)-AMP 1,6-hydrolase (EC 3.5.4.19), encoded by smc02568 and smc01004. PROTEIN_ASSOCIATION:((smc02568 and smc01004) or (smb20259 or smc03259))
- H+ + phosphoribosylformiminoaicar-phosphate <=> phosphoribulosylformimino-AICAR-phosphate in the cytosol. N 5 Phospho D ribosylformimino 5 amino 1 5 phospho D ribosyl 4 imidazolecarboxamide ketol isomerase (EC 5.3.1.16), encoded by smc02570. PROTEIN_ASSOCIATION:smc02570
- L-Glutamine + phosphoribulosylformimino-AICAR-phosphate => 2 H+ + L-Glutamate + D-erythro-imidazol-glycerol-phosphate + AICAR in the cytosol. Imidazole-glycerol-3-phosphate synthase (EC 2.4.2.-, 4.1.3.-, 4.3.2.10), encoded by smc02572 and smc02569. PROTEIN_ASSOCIATION:(smc02572 and smc02569)
- D-erythro-imidazol-glycerol-phosphate => H2O + imidazole acetol-phosphate in the cytosol. D-erythro-1-(Imidazol-4-yl)glycerol 3-phosphate hydro-lyase (EC 4.2.1.19), encoded by smc02574. PROTEIN_ASSOCIATION:smc02574
- H2O + L-histidinol-phosphate => Phosphate + L-Histidinol in the cytosol. L-Histidinol-phosphate phosphohydrolase (EC 3.1.3.15), encoded by smc04042. PROTEIN_ASSOCIATION:(sma0483 or smc04042)
- NAD + L-Histidinol <=> H+ + NADH + L-Histidinal in the cytosol. L-Histidinol:NAD+ oxidoreductase (EC 1.1.1.23), encoded by (smc02307) or (smc02307). PROTEIN_ASSOCIATION:((sma0398 or smc02307) or (smc02307 or sma0398))
- H2O + NAD + L-Histidinal => 2 H+ + NADH + L-Histidine in the cytosol. L-Histidinal:NAD+ oxidoreductase (EC 1.1.1.23), encoded by (smc02307) or (smc02307). PROTEIN_ASSOCIATION:((smc02307 or sma0398) or (sma0398 or smc02307))
- L-Histidine => NH3 + Urocanate in the cytosol. L histidine ammonia lyase urocanate forming (EC 4.3.1.3), encoded by smc00669 or smb21165. PROTEIN_ASSOCIATION:(smc00669 or smb21165)
- H+ + 4-Imidazolone-5-propanoate <=> H2O + Urocanate in the cytosol. 4,5-Dihydro-4-oxo-5-imidazolepropanoate hydro-lyase (EC 4.2.1.49), encoded by smb21163. PROTEIN_ASSOCIATION:smb21163
- H2O + Anserine <=> beta-Alanine + 1-Methylhistidine in the cytosol. beta-Alanyl-N(pai)-methyl-L-histidine hydrolase (EC 3.4.13.20, 3.4.13.5), encoded by sma1677. PROTEIN_ASSOCIATION:sma1677
- H+ + H2O + 4-Imidazolone-5-propanoate => N-Formimino-L-glutamate in the cytosol. 4-imidazolone-5-propanoate amidohydrolase (EC 3.5.2.7), encoded by smb21166 or smc03091. PROTEIN_ASSOCIATION:(smb21166 or smc03091)
- H2O + NAD + Imidazole acetaldehyde => 2 H+ + NADH + 4-Imidazoleacetate in the cytosol. Imidazole acetaldehyde:NAD+ oxidoreductase (EC 1.2.1.3), encoded by smc02689 or sma1844 or smb21301 or sma0796 or smc01588 or sma0220. PROTEIN_ASSOCIATION:(smc02689 or sma1844 or smb21301 or sma0796 or smc01588 or sma0220)

Subsystem: Histidine metabolism